Path2Models BMID000000142285: Ethylbenzene degradation
Organism: Sinorhizobium fredii USDA 257
1 reaction and 1 gene.
The model assigns no subsystems; reactions are grouped by the KEGG pathway of their KEGG reaction, so a group may be only a fragment of its pathway. Arrows are two-way because the pipeline did not curate directions.

1. R05440, EC 1.14.12.-
   H(+) + NADH(2-) + ethylbenzene + dioxygen ⇌ cis-1,2-dihydro-3-ethylcatechol + NAD(+)  (intracellular)
   Genes: USDA257_c12540